A KEGG organism pathway
Organism: Shigella sp. PIB (Prokaryotes > Bacteria > Enterobacteria > Shigella)
Derived from the reference map by orthology, which does not show that the pathway is active here.
Only part of this genome's gene assignments is listed here.

[Reactions]
  di-trans,poly-cis-Undecaprenyl diphosphate => di-trans,poly-cis-Undecaprenyl phosphate. di-trans,poly-cis-Undecaprenyl diphosphate + H2O <=> di-trans,poly-cis-Undecaprenyl phosphate + Orthophosphate (R05627, EC 3.6.1.27). Catalysed by undecaprenyl-diphosphatase: bacA (LXH19_03405); undecaprenyl-diphosphatase: ybjG (LXH19_14655).
  UDP-N-acetyl-D-glucosamine + di-trans,poly-cis-Undecaprenyl phosphate => N-Acetyl-alpha-D-glucosaminyl-diphospho-ditrans,octacis-undecaprenol. UDP-N-acetyl-D-glucosamine + di-trans,poly-cis-Undecaprenyl phosphate <=> N-Acetyl-alpha-D-glucosaminyl-diphospho-ditrans,octacis-undecaprenol + UMP (R12859, EC 2.7.8.33). Catalysed by UDP-GlcNAc:undecaprenyl-phosphate/decaprenyl-phosphate GlcNAc-1-phosphate transferase: wecA (LXH19_21970).

The pathway described above: Teichoic acid biosynthesis - Shigella sp. PIB
KEGG pathway shig00552
Class: Metabolism > Glycan biosynthesis and metabolism
